Nitrogen Metabolism in Klebsiella pneumoniae strain KP12782
Subsystem of iYL1228 strain model KP12782, a genome-scale metabolic model of Klebsiella pneumoniae strain KP12782. It holds 6 reactions and 4 genes.

1. 4-(2-Aminoethyl)-1,2-benzenediol:oxygen oxidoreductase(deaminating)(flavin-containing), EC 1.4.3.21, 1.4.3.4, 1.4.9.2
   Dopamine + H2O + O2 → 3,4-Dihydroxyphenylacetaldehyde + Hydrogen peroxide + Ammonium  (periplasm)
   Genes: tynA [KPN_01467]

2. NADH:flavorubredoxin oxidoreductase, EC 1.7.1.14
   H+ + NADH + 2 Nitric oxide → H2O + Nitrous oxide + NAD+  (cytosol)
   Genes: norV [KPN_03045] and ygbD [KPN_03046]

3. Nitric oxide dioxygenase, EC 1.14.12.17
   NADH + 2 Nitric oxide + 2 O2 → H+ + NAD+ + 2 Nitrate  (cytosol)
   Genes: hmpA [KPN_02877]

4. Nitric oxide dioxygenase, EC 1.14.12.17
   NADPH + 2 Nitric oxide + 2 O2 → H+ + NADP+ + 2 Nitrate  (cytosol)
   Genes: hmpA [KPN_02877]

5. Phenethylamine oxidase, EC 1.4.3.21, 1.4.3.22, 1.4.3.4
   H2O + O2 + Phenethylamine → Hydrogen peroxide + Ammonium + Phenylacetaldehyde  (periplasm)
   Genes: tynA [KPN_01467]

6. Tyramine:oxygen oxidoreductase(deaminating)(flavin-containing) (periplasm), EC 1.4.3.21, 1.4.3.22, 1.4.3.4
   H2O + O2 + Tyramine → 4-Hydroxyphenylacetaldehyde + Hydrogen peroxide + Ammonium  (periplasm)
   Genes: tynA [KPN_01467]